Pathway: Metabolic pathways - Paradevosia tibetensis (part 7 of 8)
KEGG pathway yti01100
Organism: Paradevosia tibetensis (Prokaryotes > Bacteria > Alphaproteobacteria > Paradevosia)
Projected from a reference pathway through KEGG orthologs, so not all of it need apply to this organism.

## Further reactions
- UDP-N-acetylmuramoyl-L-alanyl-gamma-D-glutamyl-meso-2,6-diaminopimelate <=> UDP-N-acetylmuramoyl-L-alanyl-D-glutamyl-6-carboxy-L-lysyl-D-alanyl-D-alanine. ATP + UDP-N-acetylmuramoyl-L-alanyl-gamma-D-glutamyl-meso-2,6-diaminopimelate + D-Alanyl-D-alanine <=> ADP + Orthophosphate + UDP-N-acetylmuramoyl-L-alanyl-D-glutamyl-6-carboxy-L-lysyl-D-alanyl-D-alanine (R04617, EC 6.3.2.10). Catalysed by UDP-N-acetylmuramoyl-tripeptide--D-alanyl-D-alanine ligase: murF (FNA67_14945).
- UDP-N-acetylmuramoyl-L-alanyl-D-glutamyl-6-carboxy-L-lysyl-D-alanyl-D-alanine <=> Undecaprenyl-diphospho-N-acetylmuramoyl-L-alanyl-D-glutamyl-meso-2,6-diaminopimeloyl-D-alanyl-D-alanine. UDP-N-acetylmuramoyl-L-alanyl-D-glutamyl-6-carboxy-L-lysyl-D-alanyl-D-alanine + di-trans,poly-cis-Undecaprenyl phosphate <=> UMP + Undecaprenyl-diphospho-N-acetylmuramoyl-L-alanyl-D-glutamyl-meso-2,6-diaminopimeloyl-D-alanyl-D-alanine (R05630, EC 2.7.8.13). Catalysed by phospho-N-acetylmuramoyl-pentapeptide-transferase: FNA67_14940.
- Undecaprenyl-diphospho-N-acetylmuramoyl-L-alanyl-D-glutamyl-meso-2,6-diaminopimeloyl-D-alanyl-D-alanine <=> Undecaprenyl-diphospho-N-acetylmuramoyl-(N-acetylglucosamine)-L-alanyl-D-glutamyl-meso-2,6-diaminopimeloyl-D-alanyl-D-alanine. Undecaprenyl-diphospho-N-acetylmuramoyl-L-alanyl-D-glutamyl-meso-2,6-diaminopimeloyl-D-alanyl-D-alanine + UDP-N-acetyl-alpha-D-glucosamine <=> Undecaprenyl-diphospho-N-acetylmuramoyl-(N-acetylglucosamine)-L-alanyl-D-glutamyl-meso-2,6-diaminopimeloyl-D-alanyl-D-alanine + UDP (R05032, EC 2.4.1.227). Catalysed by UDP-N-acetylglucosamine--N-acetylmuramyl-(pentapeptide) pyrophosphoryl-undecaprenol N-acetylglucosamine transferase: murG (FNA67_14930).
- UDP-glucose <=> D-Glucose 1-phosphate. UDP-glucose + H2O <=> UMP + D-Glucose 1-phosphate (R00287, EC 3.6.1.9). Catalysed by nucleoside triphosphate diphosphatase: mazG.
- Sucrose <=> D-Glucose + D-Fructose. Sucrose + H2O <=> D-Fructose + D-Glucose (R00801, EC 3.2.1.20). Catalysed by alpha-glucosidase: FNA67_04505, FNA67_04590.
- UDP-glucose <=> Cellulose. UDP-glucose + Cellulose <=> UDP + Cellulose (R02889, EC 2.4.1.12). Catalysed by cellulose synthase (UDP-forming): bcsA (FNA67_07845).
- Cellobiose <=> D-Glucose. Cellobiose + H2O <=> 2 D-Glucose (R00306, EC 3.2.1.21). Catalysed by beta-glucosidase: FNA67_19330; beta-glucosidase: FNA67_04560.
- Cellodextrin <=> Cellobiose. Cellodextrin + (n-2) H2O <=> (n-2) D-Glucose + Cellobiose (R02887, EC 3.2.1.21). Catalysed by beta-glucosidase: FNA67_19330; beta-glucosidase: FNA67_04560.
- beta-D-Glucoside <=> D-Glucose. beta-D-Glucoside + H2O <=> D-Glucose + ROH (R03527, EC 3.2.1.21). Catalysed by beta-glucosidase: FNA67_19330; beta-glucosidase: FNA67_04560.
- D-Glucuronolactone <=> D-Glucarate. D-Glucuronolactone + NAD+ + 2 H2O <=> D-Glucarate + NADH + H+ (R02957, EC 1.2.1.3). Catalysed by aldehyde dehydrogenase (NAD+): FNA67_00555, FNA67_03635.
- 2,5-Dioxopentanoate <=> 2-Oxoglutarate. 2,5-Dioxopentanoate + NAD+ + H2O <=> 2-Oxoglutarate + NADH + H+ (R11768, EC 1.2.1.-). Catalysed by alpha-ketoglutaric semialdehyde dehydrogenase: FNA67_15520.
- O-Succinyl-L-homoserine <=> L-Homocysteine. O-Succinyl-L-homoserine + Hydrogen sulfide <=> L-Homocysteine + Succinate (R01288, EC 2.5.1.-). Catalysed by O-succinylhomoserine sulfhydrylase: metZ (FNA67_03830).
- Indole-3-acetaldehyde <=> Indole-3-acetate. Indole-3-acetaldehyde + NAD+ + H2O <=> Indole-3-acetate + NADH + H+ (R02678, EC 1.2.1.3). Catalysed by aldehyde dehydrogenase (NAD+): FNA67_00555, FNA67_03635.
- 3-Indoleacetonitrile <=> Indole-3-acetate. 3-Indoleacetonitrile + 2 H2O <=> Indole-3-acetate + Ammonia (R03093, EC 3.5.5.1). Catalysed by nitrilase: FNA67_03045.
- 4-Hydroxybenzoyl-CoA <=> 4-Hydroxybenzoate. 4-Hydroxybenzoyl-CoA + H2O <=> 4-Hydroxybenzoate + CoA (R01301, EC 3.1.2.23). Catalysed by 4-hydroxybenzoyl-CoA thioesterase: FNA67_03030.
- 3-Oxoadipate <=> 2-Maleylacetate. 3-Oxoadipate + NAD+ <=> 2-Maleylacetate + NADH + H+ (R02988, EC 1.3.1.32). Catalysed by maleylacetate reductase: FNA67_18690.
- 3-Oxoadipate <=> 2-Maleylacetate. 3-Oxoadipate + NADP+ <=> 2-Maleylacetate + NADPH + H+ (R02989, EC 1.3.1.32). Catalysed by maleylacetate reductase: FNA67_18690.
- L-Formylkynurenine <=> Formylanthranilate. L-Formylkynurenine + H2O <=> Formylanthranilate + L-Alanine (R03936, EC 3.7.1.3). Catalysed by kynureninase: FNA67_17290.
- Anthranilate <=> L-Kynurenine. L-Kynurenine + H2O <=> Anthranilate + L-Alanine (R00987, EC 3.7.1.3). Catalysed by kynureninase: FNA67_17290.
- 3-Hydroxyanthranilate <=> Cinnavalininate. 2 3-Hydroxyanthranilate + 4 Oxygen <=> Cinnavalininate + 2 Superoxide + 2 Hydrogen peroxide + 2 H+ (R02670, EC 1.11.1.6). Catalysed by catalase: FNA67_15030.
- Nicotinate D-ribonucleotide <=> Nicotinate. Nicotinate D-ribonucleotide + Diphosphate + ADP + Orthophosphate <=> Nicotinate + 5-Phospho-alpha-D-ribose 1-diphosphate + ATP + H2O + H+ (R01724, EC 6.3.4.21). Catalysed by nicotinate phosphoribosyltransferase: pncB (FNA67_03680).
- Nicotinate <=> Nicotinamide. Nicotinamide + H2O <=> Nicotinate + Ammonia (R01268, EC 3.5.1.19). Catalysed by nicotinamidase/pyrazinamidase: FNA67_21230.
- Nicotinate D-ribonucleotide <=> Deamino-NAD+. Deamino-NAD+ + H2O <=> AMP + Nicotinate D-ribonucleotide (R03004, EC 3.6.1.9). Catalysed by nucleoside triphosphate diphosphatase: mazG.
- Nicotinate D-ribonucleotide <=> Nicotinate D-ribonucleoside. Nicotinate D-ribonucleotide + H2O <=> Nicotinate D-ribonucleoside + Orthophosphate (R03346, EC 3.1.3.5). Catalysed by 5'/3'-nucleotidase: surE; 5'-nucleotidase / UDP-sugar diphosphatase: FNA67_16360.
- Nicotinate D-ribonucleoside <=> Nicotinate. Nicotinate D-ribonucleoside + Orthophosphate <=> Nicotinate + alpha-D-Ribose 1-phosphate + H+ (R02295, EC 2.4.2.1). Catalysed by purine-nucleoside phosphorylase: deoD.
- NAD+ <=> NADP+. ATP + NAD+ <=> ADP + NADP+ (R00104, EC 2.7.1.23). Catalysed by NAD+ kinase: FNA67_13570.
- NAD+ <=> NADP+. NADPH + NAD+ + H+ <=> NADP+ + NADH + H+ (R13176, EC 7.1.1.1). Catalysed by proton-translocating NAD(P)+ transhydrogenase subunit alpha: FNA67_18185, FNA67_18190; proton-translocating NAD(P)+ transhydrogenase subunit beta: FNA67_18180.
- dGDP <=> dGTP. dGTP + Pyruvate <=> dGDP + Phosphoenolpyruvate (R01858, EC 2.7.1.40). Catalysed by pyruvate kinase: pyk.
- dGDP <=> dGMP. ATP + dGMP <=> ADP + dGDP (R02090, EC 2.7.4.8). Catalysed by guanylate kinase: FNA67_08735.
- dCDP <=> dCMP. ATP + dCMP <=> ADP + dCDP (R01665, EC 2.7.4.25). Catalysed by CMP/dCMP kinase: FNA67_00830.
- L-Alanine <=> Pyruvate. L-Alanine + NAD+ + H2O <=> Pyruvate + Ammonia + NADH + H+ (R00396, EC 1.4.1.1). Catalysed by alanine dehydrogenase: ald (FNA67_15095).
- L-Alanine <=> D-Alanine (R00401, EC 5.1.1.1). Catalysed by alanine racemase: alr (FNA67_08610).
- 2,3-Dihydroxytoluene <=> 2-Hydroxy-6-keto-2,4-heptadienoate. 2,3-Dihydroxytoluene + Oxygen <=> 2-Hydroxy-6-keto-2,4-heptadienoate (R04089, EC 1.13.11.2). Catalysed by catechol 2,3-dioxygenase: FNA67_03670.
- Formate <=> Oxalate. Oxalate <=> Formate + CO2 (R00522, EC 4.1.1.2). Catalysed by oxalate decarboxylase: FNA67_08360.
- Indole <=> L-Tryptophan. L-Serine + Indole <=> L-Tryptophan + H2O (R00674, EC 4.2.1.20). Catalysed by tryptophan synthase alpha chain: FNA67_00790; tryptophan synthase beta chain: trpB.
- 3-Dehydroshikimate <=> Shikimate. Shikimate + NAD+ <=> 3-Dehydroshikimate + NADH + H+ (R06847, EC 1.1.1.24). Catalysed by quinate/shikimate dehydrogenase (NAD+): FNA67_04880.
- Pyridoxal phosphate <=> Pyridoxamine phosphate. Pyridoxamine phosphate + H2O + Oxygen <=> Pyridoxal phosphate + Ammonia + Hydrogen peroxide (R00277, EC 1.4.3.5). Catalysed by pyridoxamine 5'-phosphate oxidase: pdxH.
- D-Gluconic acid <=> D-Glucono-1,5-lactone. D-Glucono-1,5-lactone + H2O <=> D-Gluconic acid (R01519, EC 3.1.1.17). Catalysed by gluconolactonase: FNA67_18625.
- D-Glucono-1,5-lactone <=> beta-D-Glucose. beta-D-Glucose + NAD+ <=> D-Glucono-1,5-lactone + NADH + H+ (R01520, EC 1.1.1.47). Catalysed by glucose 1-dehydrogenase: FNA67_04315, FNA67_08995.
- D-Glucono-1,5-lactone <=> beta-D-Glucose. beta-D-Glucose + NADP+ <=> D-Glucono-1,5-lactone + NADPH + H+ (R01521, EC 1.1.1.47). Catalysed by glucose 1-dehydrogenase: FNA67_04315, FNA67_08995.
- D-Gluconic acid <=> 6-Phospho-D-gluconate. ATP + D-Gluconic acid <=> ADP + 6-Phospho-D-gluconate (R01737, EC 2.7.1.12). Catalysed by gluconokinase: FNA67_13725.
- O-Phospho-L-serine <=> L-Cysteine. O-Phospho-L-serine + Hydrogen sulfide <=> L-Cysteine + Orthophosphate (R07274, EC 2.5.1.47). Catalysed by cysteine synthase: FNA67_11710.
- Thymine <=> Thymidine. Thymidine + Orthophosphate <=> Thymine + 2-Deoxy-D-ribose 1-phosphate (R01570, EC 2.4.2.4). Catalysed by thymidine phosphorylase: deoA (FNA67_00550).
- Thymidine <=> dTMP. ATP + Thymidine <=> ADP + dTMP (R01567, EC 2.7.1.21). Catalysed by thymidine kinase: FNA67_15805.
- dTTP <=> dTMP. dTTP + H2O <=> dTMP + Diphosphate (R11323, EC 3.6.1.9, 3.6.1.-). Catalysed by nucleoside triphosphate diphosphatase: mazG; nucleoside triphosphate pyrophosphatase: FNA67_04255, FNA67_21060.
- Thymidine <=> dTMP. dTMP + H2O <=> Thymidine + Orthophosphate (R01569, EC 3.1.3.5, 3.1.3.89). Catalysed by 5'/3'-nucleotidase: surE; 5'-nucleotidase: FNA67_05485; 5'-nucleotidase / UDP-sugar diphosphatase: FNA67_16360.
- 3-Hydroxypimeloyl-CoA <=> 3-Oxopimeloyl-CoA. 3-Hydroxypimeloyl-CoA + NAD+ <=> 3-Oxopimeloyl-CoA + NADH + H+ (R05305, EC 1.1.1.35). Catalysed by 3-hydroxyacyl-CoA dehydrogenase / enoyl-CoA hydratase / 3-hydroxybutyryl-CoA epimerase: FNA67_18255.
- Biotin <=> Biotinyl-5'-AMP. ATP + Biotin <=> Diphosphate + Biotinyl-5'-AMP (R01074, EC 6.3.4.15). Catalysed by BirA family transcriptional regulator, biotin operon repressor / biotin---[acetyl-CoA-carboxylase] ligase: FNA67_11040.
- Biotinyl-5'-AMP <=> Holo-[carboxylase]. Biotinyl-5'-AMP + Apo-[carboxylase] <=> AMP + Holo-[carboxylase] (R05145, EC 6.3.4.15). Catalysed by BirA family transcriptional regulator, biotin operon repressor / biotin---[acetyl-CoA-carboxylase] ligase: FNA67_11040.
- (S)-Allantoin <=> (R)(-)-Allantoin (R03925, EC 5.1.99.3). Catalysed by allantoin racemase: FNA67_07975.
- (S)-Ureidoglycolate <=> Urea. (S)-Ureidoglycolate <=> Glyoxylate + Urea (R00776, EC 4.3.2.3). Catalysed by ureidoglycolate lyase: FNA67_09075, FNA67_16395.
- Urea <=> HCO3-. Urea + 2 H2O <=> HCO3- + 2 Ammonia (R13420, EC 3.5.1.5). Catalysed by urease subunit beta: FNA67_15170; urease subunit gamma: FNA67_15165.
- HCO3- <=> CO2. HCO3- + H+ <=> CO2 + H2O (R10092, EC 4.2.1.1). Catalysed by carbonic anhydrase: FNA67_20785.
- Starch <=> alpha-D-Glucose. Starch + H2O <=> D-Glucose + Starch (R01790, EC 3.2.1.3). Catalysed by glucoamylase: FNA67_04310.
- Maltose <=> D-Glucose. Maltose + H2O <=> 2 D-Glucose (R00028, EC 3.2.1.20). Catalysed by alpha-glucosidase: FNA67_04505, FNA67_04590.
- S-Adenosyl-L-homocysteine <=> S-Inosyl-L-homocysteine. S-Adenosyl-L-homocysteine + H2O <=> S-Inosyl-L-homocysteine + Ammonia (R00193, EC 3.5.4.28). Catalysed by 5-methylthioadenosine/S-adenosylhomocysteine deaminase: FNA67_03225, FNA67_21325.
- 4a-Hydroxytetrahydrobiopterin <=> Dihydrobiopterin. 4a-Hydroxytetrahydrobiopterin <=> Dihydrobiopterin + H2O (R04734, EC 4.2.1.96). Catalysed by 4a-hydroxytetrahydrobiopterin dehydratase: FNA67_20675.
- Tetrahydrobiopterin <=> 7,8-Dihydrobiopterin. Tetrahydrobiopterin + NADP+ <=> 7,8-Dihydrobiopterin + NADPH + H+ (R11765, EC 1.5.1.3). Catalysed by dihydrofolate reductase: FNA67_14705.
- Naringenin 7-O-beta-D-glucoside <=> Naringin. Naringin + H2O <=> Naringenin 7-O-beta-D-glucoside + beta-L-Rhamnose (R13064, EC 3.2.1.40). Catalysed by alpha-L-rhamnosidase: FNA67_10550.
- Naringenin <=> Naringenin 7-O-beta-D-glucoside. Naringenin 7-O-beta-D-glucoside + H2O <=> Naringenin + beta-D-Glucose (R13081, EC 3.2.1.21). Catalysed by beta-glucosidase: FNA67_19330; beta-glucosidase: FNA67_04560.
- N-Acetylneuraminate <=> N-Acetyl-D-mannosamine. N-Acetylneuraminate <=> N-Acetyl-D-mannosamine + Pyruvate (R01811, EC 4.1.3.3). Catalysed by N-acetylneuraminate lyase: FNA67_09070.
- Ectoine <=> 5-Hydroxyectoine. Ectoine + 2-Oxoglutarate + Oxygen <=> 5-Hydroxyectoine + Succinate + CO2 (R08050, EC 1.14.11.55). Catalysed by ectoine hydroxylase: thpD (FNA67_05985).
- (S)-4-Hydroxymandelonitrile <=> Dhurrin. Dhurrin + H2O <=> (S)-4-Hydroxymandelonitrile + beta-D-Glucose (R10035, EC 3.2.1.21). Catalysed by beta-glucosidase: FNA67_19330; beta-glucosidase: FNA67_04560.
- Reduced FMN <=> FMN. Reduced FMN + NADP+ <=> FMN + NADPH + H+ (R05706, EC 1.5.1.38). Catalysed by FMN reductase: msuE.
- 2-Hydroxyhepta-2,4-dienedioate <=> 2,4-Dihydroxyhept-2-enedioate. 2-Hydroxyhepta-2,4-dienedioate + H2O <=> 2,4-Dihydroxyhept-2-enedioate (R06897, EC 4.2.1.-). Catalysed by 2-oxo-hept-3-ene-1,7-dioate hydratase: hpaH (FNA67_07460).
- 2-Oxohept-3-enedioate <=> 2,4-Dihydroxyhept-2-enedioate. 2-Oxohept-3-enedioate + H2O <=> 2,4-Dihydroxyhept-2-enedioate (R04132, EC 4.2.1.-). Catalysed by 2-oxo-hept-3-ene-1,7-dioate hydratase: hpaH.
- D-Galactaro-1,4-lactone <=> 5-Dehydro-4-deoxy-D-glucarate (R10847, EC 5.5.1.27). Catalysed by D-galactarolactone cycloisomerase: FNA67_02305.
- Molybdoenzyme molybdenum cofactor <=> Guanylyl molybdenum cofactor. Molybdoenzyme molybdenum cofactor + GTP <=> Guanylyl molybdenum cofactor + Diphosphate (R11581, EC 2.7.7.77). Catalysed by molybdenum cofactor guanylyltransferase: FNA67_11645.
- Molybdoenzyme molybdenum cofactor <=> Cytidylyl molybdenum cofactor. Molybdoenzyme molybdenum cofactor + CTP <=> Cytidylyl molybdenum cofactor + Diphosphate (R11582, EC 2.7.7.76). Catalysed by molybdenum cofactor cytidylyltransferase: FNA67_05150.
- 5-Oxoproline <=> L-Glutamate. ATP + 5-Oxoproline + 2 H2O <=> ADP + Orthophosphate + L-Glutamate (R00251, EC 3.5.2.9). Catalysed by 5-oxoprolinase (ATP-hydrolysing) subunit A: FNA67_10300; 5-oxoprolinase (ATP-hydrolysing) subunit C: FNA67_10295.
- Propanoate <=> Propanoyl-CoA. ATP + Propanoate + CoA <=> AMP + Diphosphate + Propanoyl-CoA (R00925, EC 6.2.1.1). Catalysed by acetyl-CoA synthetase: acs.
- Propanoate <=> Propanoyl phosphate. ATP + Propanoate <=> ADP + Propanoyl phosphate (R01353, EC 2.7.2.1). Catalysed by acetate kinase: FNA67_12220.
- D-Tagatose 6-phosphate <=> D-Tagatose 1,6-bisphosphate. D-Tagatose 6-phosphate + ATP <=> D-Tagatose 1,6-bisphosphate + ADP (R03236, EC 2.7.1.11). Catalysed by 6-phosphofructokinase 2: FNA67_12325.
- D-Tagatose 1,6-bisphosphate <=> D-Glyceraldehyde 3-phosphate. D-Tagatose 1,6-bisphosphate <=> Glycerone phosphate + D-Glyceraldehyde 3-phosphate (R01069, EC 4.1.2.40). Catalysed by D-tagatose-1,6-bisphosphate aldolase subunit GatZ/KbaZ: FNA67_11140.
- D-Tagatose 6-phosphate <=> D-Tagatose 1,6-bisphosphate. CTP + D-Tagatose 6-phosphate <=> CDP + D-Tagatose 1,6-bisphosphate (R03237, EC 2.7.1.11). Catalysed by 6-phosphofructokinase 2: FNA67_12325.
- D-Tagatose 6-phosphate <=> D-Tagatose 1,6-bisphosphate. UTP + D-Tagatose 6-phosphate <=> UDP + D-Tagatose 1,6-bisphosphate (R03238, EC 2.7.1.11). Catalysed by 6-phosphofructokinase 2: FNA67_12325.
- D-Tagatose 6-phosphate <=> D-Tagatose 1,6-bisphosphate. ITP + D-Tagatose 6-phosphate <=> IDP + D-Tagatose 1,6-bisphosphate (R03239, EC 2.7.1.11). Catalysed by 6-phosphofructokinase 2: FNA67_12325.
- myo-Inositol 4-phosphate <=> myo-Inositol. myo-Inositol 4-phosphate + H2O <=> myo-Inositol + Orthophosphate (R01186, EC 3.1.3.25). Catalysed by myo-inositol-1(or 4)-monophosphatase: FNA67_04845, FNA67_05015, FNA67_05025, FNA67_12720, FNA67_18055.
- Glycerone <=> Glycerone phosphate. Phosphoenolpyruvate + Glycerone <=> Pyruvate + Glycerone phosphate (R01012, EC 2.7.1.121). Catalysed by phosphoenolpyruvate---glycerone phosphotransferase subunit DhaK: FNA67_05905; phosphoenolpyruvate---glycerone phosphotransferase subunit DhaL: FNA67_05900.
- 4-Aminobutyraldehyde <=> 4-Aminobutanoate. 4-Aminobutyraldehyde + NADP+ + H2O <=> 4-Aminobutanoate + NADPH + H+ (R01986, EC 1.2.1.3). Catalysed by aldehyde dehydrogenase (NAD+): FNA67_00555, FNA67_03635.
- 4-Aminobutyraldehyde <=> 4-Aminobutanoate. 4-Aminobutyraldehyde + NAD+ + H2O <=> 4-Aminobutanoate + NADH + H+ (R02549, EC 1.2.1.19, 1.2.1.3). Catalysed by aldehyde dehydrogenase (NAD+): FNA67_00555, FNA67_03635; aminobutyraldehyde dehydrogenase: FNA67_02205, FNA67_16545.
- Putrescine <=> 4-Aminobutyraldehyde. Putrescine + Pyruvate <=> 4-Aminobutyraldehyde + L-Alanine (R08714, EC 2.6.1.113). Catalysed by putrescine---pyruvate transaminase: FNA67_07385.
- Creatinine <=> Creatine. Creatinine + H2O <=> Creatine (R01884, EC 3.5.2.10). Catalysed by creatinine amidohydrolase: FNA67_05105, FNA67_21335.
- Creatinine <=> N-Methylhydantoin. Creatinine + H2O <=> N-Methylhydantoin + Ammonia (R02922, EC 3.5.4.21). Catalysed by cytosine/creatinine deaminase: FNA67_05080.
- N-Methylhydantoin <=> N-Carbamoylsarcosine. ATP + N-Methylhydantoin + 2 H2O <=> ADP + Orthophosphate + N-Carbamoylsarcosine (R03187, EC 3.5.2.14). Catalysed by N-methylhydantoinase A: FNA67_03160, FNA67_12615; N-methylhydantoinase B: FNA67_03155, FNA67_12610.
- L-Glutamate 5-semialdehyde <=> L-Glutamate. L-Glutamate 5-semialdehyde + NAD+ + H2O <=> L-Glutamate + NADH + H+ (R00245, EC 1.2.1.88). Catalysed by RHH-type transcriptional regulator, proline utilization regulon repressor / proline dehydrogenase / delta 1-pyrroline-5-carboxylate dehydrogenase: putA.
- 3'-Phosphoadenylyl sulfate <=> Adenylyl sulfate. 3'-Phosphoadenylyl sulfate + H2O <=> Adenylyl sulfate + Orthophosphate (R00508, EC 3.1.3.7). Catalysed by 3'(2'), 5'-bisphosphate nucleotidase: cysQ (FNA67_06965).
- Parapyruvate <=> Pyruvate. Parapyruvate <=> 2 Pyruvate (R00008, EC 4.1.3.17). Catalysed by 4-hydroxy-4-methyl-2-oxoglutarate aldolase: FNA67_00230, ligK (FNA67_00240), ligK (FNA67_00320), FNA67_05890, FNA67_12480.
- D-Tagatose <=> D-Tagatose 6-phosphate. ATP + D-Tagatose <=> ADP + D-Tagatose 6-phosphate (R02927, EC 2.7.1.101). Catalysed by tagatose kinase: FNA67_11150.
- D-Galactose <=> D-Galactono-1,4-lactone. D-Galactose + NAD+ <=> D-Galactono-1,4-lactone + NADH + H+ (R01094, EC 1.1.1.48). Catalysed by D-galactose 1-dehydrogenase: FNA67_02615.
- D-Galactose <=> D-Galactono-1,4-lactone. D-Galactose + NADP+ <=> D-Galactono-1,4-lactone + NADPH + H+ (R01097, EC 1.1.1.48). Catalysed by D-galactose 1-dehydrogenase: FNA67_02615.
- Arabinan <=> L-Arabinose. Arabinan + H2O <=> Arabinan + L-Arabinose (R01762, EC 3.2.1.55). Catalysed by alpha-L-arabinofuranosidase: FNA67_12675.
- Raffinose <=> Sucrose. Raffinose + H2O <=> D-Galactose + Sucrose (R01103, EC 3.2.1.22). Catalysed by alpha-galactosidase: FNA67_04095, FNA67_04440.
- Melibiose <=> D-Glucose. Melibiose + H2O <=> D-Galactose + D-Glucose (R01101, EC 3.2.1.22). Catalysed by alpha-galactosidase: FNA67_04095, FNA67_04440.
- D-Gal alpha 1->6D-Gal alpha 1->6D-Glucose <=> D-Galactose. D-Gal alpha 1->6D-Gal alpha 1->6D-Glucose + H2O <=> D-Galactose + Melibiose (R05549, EC 3.2.1.22). Catalysed by alpha-galactosidase: FNA67_04095, FNA67_04440.
- Raffinose <=> Stachyose. Stachyose + H2O <=> Raffinose + D-Galactose (R03634, EC 3.2.1.22). Catalysed by alpha-galactosidase: FNA67_04095, FNA67_04440.
- sn-Glycerol 3-phosphate <=> Glycerone phosphate. sn-Glycerol 3-phosphate + NAD+ <=> Glycerone phosphate + NADH + H+ (R00842, EC 1.1.1.94). Catalysed by glycerol-3-phosphate dehydrogenase (NAD(P)+): FNA67_20525.
- sn-Glycerol 3-phosphate <=> Glycerone phosphate. sn-Glycerol 3-phosphate + NADP+ <=> Glycerone phosphate + NADPH + H+ (R00844, EC 1.1.1.94). Catalysed by glycerol-3-phosphate dehydrogenase (NAD(P)+): FNA67_20525.
- sn-Glycerol 3-phosphate <=> Glycerol. ATP + Glycerol <=> ADP + sn-Glycerol 3-phosphate (R00847, EC 2.7.1.30). Catalysed by glycerol kinase: glpK (FNA67_04470).
- sn-Glycerol 3-phosphate <=> Glycerone phosphate. sn-Glycerol 3-phosphate + FAD <=> Glycerone phosphate + FADH2 (R00848, EC 1.1.5.3). Catalysed by glycerol-3-phosphate dehydrogenase: FNA67_04475.
- sn-Glycerol 3-phosphate <=> 1-Acyl-sn-glycerol 3-phosphate. Acyl phosphate + sn-Glycerol 3-phosphate <=> 1-Acyl-sn-glycerol 3-phosphate + Orthophosphate (R12241, EC 2.3.1.275). Catalysed by acyl phosphate:glycerol-3-phosphate acyltransferase: plsY (FNA67_12940).
- 3-D-Glucosyl-1,2-diacylglycerol <=> 1,2-Diacyl-3-beta-D-galactosyl-sn-glycerol (R11080, EC 5.1.3.34). Catalysed by monoglucosyldiacylglycerol epimerase: FNA67_13010.
- N-Acetyl-D-glucosamine 6-phosphate <=> D-Glucosamine 6-phosphate. N-Acetyl-D-glucosamine 6-phosphate + H2O <=> D-Glucosamine 6-phosphate + Acetate (R02059, EC 3.5.1.25). Catalysed by N-acetylglucosamine-6-phosphate deacetylase: FNA67_07620, FNA67_08990, nagA (FNA67_09180).
- N-Acetyl-D-glucosamine 6-phosphate <=> N-Acetyl-D-mannosamine 6-phosphate (R02087, EC 5.1.3.9). Catalysed by N-acylglucosamine-6-phosphate 2-epimerase: FNA67_07780, FNA67_12595; N-acetylmannosamine-6-phosphate 2-epimerase / N-acetylmannosamine kinase: FNA67_06195.
- N-Acetyl-D-glucosamine 6-phosphate <=> N-Acetylmuramic acid 6-phosphate. (R)-Lactate + N-Acetyl-D-glucosamine 6-phosphate <=> N-Acetylmuramic acid 6-phosphate + H2O (R08555, EC 4.2.1.126). Catalysed by N-acetylmuramic acid 6-phosphate etherase: FNA67_07770, FNA67_09165.
- Lactosylceramide <=> Globotriaosylceramide. H2O + Globotriaosylceramide <=> D-Galactose + Lactosylceramide (R05961, EC 3.2.1.22). Catalysed by alpha-galactosidase: FNA67_04095, FNA67_04440.
- Globotriaosylceramide <=> Globoside. H2O + Globoside <=> N-Acetyl-D-galactosamine + Globotriaosylceramide (R05963, EC 3.2.1.52). Catalysed by hexosaminidase: FNA67_07215, FNA67_21365.
- GM3 <=> GM2. GM2 + H2O <=> GM3 + N-Acetyl-D-galactosamine (R06004, EC 3.2.1.52). Catalysed by hexosaminidase: FNA67_07215, FNA67_21365.
- 4-Deoxy-L-threo-hex-4-enopyranuronate <=> 5-Dehydro-4-deoxy-D-glucuronate (R13196, EC 4.2.99.25). Catalysed by unsaturated pyranuronate lyase: FNA67_09790.
- CDP-diacylglycerol <=> Phosphatidylglycerophosphate. CDP-diacylglycerol + sn-Glycerol 3-phosphate <=> CMP + Phosphatidylglycerophosphate (R01801, EC 2.7.8.5). Catalysed by CDP-diacylglycerol---glycerol-3-phosphate 3-phosphatidyltransferase: pgsA (FNA67_15935).
- Cardiolipin <=> Phosphatidylglycerol. 2 Phosphatidylglycerol <=> Cardiolipin + Glycerol (R07390, EC 2.7.8.-). Catalysed by cardiolipin synthase A/B: cls (FNA67_11715), cls (FNA67_15445).
- D-Glucose 6-phosphate <=> D-Glucose. ATP + D-Glucose <=> ADP + D-Glucose 6-phosphate (R00299, EC 2.7.1.2). Catalysed by glucokinase: FNA67_12315.
- D-Glucose 6-phosphate <=> D-Fructose 6-phosphate (R00771, EC 5.3.1.9). Catalysed by glucose-6-phosphate isomerase: FNA67_10955.
- Lactosylceramide sulfate <=> Gangliotriaosylceramide-II3 sulfate. Gangliotriaosylceramide-II3 sulfate + H2O <=> Lactosylceramide sulfate + N-Acetyl-D-galactosamine (R12963, EC 3.2.1.52). Catalysed by hexosaminidase: FNA67_07215, FNA67_21365.
- Glutathione <=> Cys-Gly. Glutathione + H2O <=> Cys-Gly + L-Glutamate (R00494, EC 3.4.19.13). Catalysed by gamma-glutamyltranspeptidase / glutathione hydrolase: FNA67_06110.
- Cys-Gly <=> Glycine + L-Cysteine. Cys-Gly + H2O <=> L-Cysteine + Glycine (R00899, EC 3.4.11.1, 3.4.11.2). Catalysed by leucyl aminopeptidase: FNA67_01595, FNA67_08780; aminopeptidase N: pepN (FNA67_06710).
- Glutathione <=> (5-L-Glutamyl)-L-amino acid. Glutathione + L-Amino acid <=> Cys-Gly + (5-L-Glutamyl)-L-amino acid (R01262, EC 2.3.2.2). Catalysed by gamma-glutamyltranspeptidase / glutathione hydrolase: FNA67_06110.
- Glutathione <=> R-S-Glutathione. RX + Glutathione <=> Halide + R-S-Glutathione (R03522, EC 2.5.1.18). Catalysed by glutathione S-transferase: FNA67_01005, FNA67_03300, FNA67_06815, FNA67_10330, FNA67_11355, gstA (FNA67_11635), FNA67_13075, FNA67_17445, FNA67_18370, FNA67_19225.
- R-S-Glutathione <=> R-S-Cysteinylglycine. R-S-Glutathione + H2O <=> R-S-Cysteinylglycine + L-Glutamate (R03916, EC 2.3.2.2). Catalysed by gamma-glutamyltranspeptidase / glutathione hydrolase: FNA67_06110.
- R-S-Cysteinylglycine <=> S-Substituted L-cysteine. R-S-Cysteinylglycine + H2O <=> S-Substituted L-cysteine + Glycine (R04951, EC 3.4.11.1, 3.4.11.2). Catalysed by leucyl aminopeptidase: FNA67_01595, FNA67_08780; aminopeptidase N: pepN.
- Glutathione disulfide <=> Glutathione. 2 Glutathione + NADP+ <=> Glutathione disulfide + NADPH + H+ (R00115, EC 1.8.1.7). Catalysed by glutathione reductase (NADPH): gor (FNA67_06865).
- Glutathione <=> 5-Oxoproline + Cys-Gly. Glutathione <=> Cys-Gly + 5-Oxoproline (R11861, EC 4.3.2.7). Catalysed by glutathione-specific gamma-glutamylcyclotransferase: FNA67_20250.
- Glutathione disulfide <=> Glutathione. 2 Glutathione + ROOH <=> Glutathione disulfide + H2O + ROH (R12578, EC 1.11.1.27). Catalysed by glutaredoxin/glutathione-dependent peroxiredoxin: FNA67_05265.
- L-Fucose <=> L-Fucono-1,5-lactone. L-Fucose + NAD+ <=> L-Fucono-1,5-lactone + NADH + H+ (R08926, EC 1.1.1.122). Catalysed by D-threo-aldose 1-dehydrogenase: FNA67_03535, FNA67_14070.
- Peptide <=> L-Proline. Peptide + H2O <=> L-Proline + Peptide (R00135, EC 3.4.11.5). Catalysed by proline iminopeptidase: FNA67_03200, pip (FNA67_07015).
- 4-Carboxy-4-hydroxy-2-oxoadipate <=> Oxaloacetate. 4-Carboxy-4-hydroxy-2-oxoadipate <=> Oxaloacetate + Pyruvate (R00350, EC 4.1.3.17). Catalysed by 4-hydroxy-4-methyl-2-oxoglutarate aldolase: FNA67_00230, ligK, FNA67_05890, FNA67_12480.
- 4-Hydroxy-2-oxoglutarate <=> Glyoxylate. 4-Hydroxy-2-oxoglutarate <=> Pyruvate + Glyoxylate (R00470, EC 4.1.3.42). Catalysed by 2-dehydro-3-deoxyphosphogluconate aldolase / (4S)-4-hydroxy-2-oxoglutarate aldolase: eda.
- Nitrile <=> Ammonia. Nitrile + 2 H2O <=> Carboxylate + Ammonia (R00540, EC 3.5.5.1). Catalysed by nitrilase: FNA67_03045.
- L-Asparagine <=> L-Aspartate. ATP + L-Aspartate + L-Glutamine + H2O <=> AMP + Diphosphate + L-Asparagine + L-Glutamate (R00578, EC 6.3.5.4). Catalysed by asparagine synthase (glutamine-hydrolysing): asnB (FNA67_00365), asnB (FNA67_00385).
- ITP <=> IMP. ITP + H2O <=> IMP + Diphosphate (R00720, EC 3.6.1.66). Catalysed by XTP/dITP diphosphohydrolase: FNA67_21250; nucleoside triphosphate diphosphatase: mazG.
- Ethanol <=> Acetaldehyde. Ethanol + NADP+ <=> Acetaldehyde + NADPH + H+ (R00746, EC 1.1.1.2). Catalysed by alcohol dehydrogenase (NADP+): FNA67_03840.
- Mannitol <=> D-Fructose. Mannitol + NAD+ <=> D-Fructose + NADH + H+ (R00868, EC 1.1.1.67). Catalysed by mannitol 2-dehydrogenase: FNA67_06280, FNA67_08035.
- D-Ribose <=> D-Ribose 5-phosphate. ATP + D-Ribose <=> ADP + D-Ribose 5-phosphate (R01051, EC 2.7.1.15). Catalysed by ribokinase: FNA67_01460.
- O-Acetyl-L-homoserine <=> L-Homocysteine. O-Acetyl-L-homoserine + Hydrogen sulfide <=> L-Homocysteine + Acetate (R01287, EC 2.5.1.49). Catalysed by O-acetylhomoserine (thiol)-lyase: FNA67_14995.
- Acyl-[acyl-carrier protein] <=> trans-2,3-Dehydroacyl-[acyl-carrier protein]. Acyl-[acyl-carrier protein] + NADP+ <=> trans-2,3-Dehydroacyl-[acyl-carrier protein] + NADPH + H+ (R01404, EC 1.3.1.10). Catalysed by enoyl-[acyl-carrier protein] reductase I: fabI.
- 5-Methylcytosine <=> Thymine. 5-Methylcytosine + H2O <=> Thymine + Ammonia (R01411, EC 3.5.4.1). Catalysed by cytosine/creatinine deaminase: FNA67_05080.
- 1,4-beta-D-Xylan <=> D-Xylose. D-Xylose + 1,4-beta-D-Xylan <=> 1,4-beta-D-Xylan + H2O (R01433, EC 3.2.1.37). Catalysed by xylan 1,4-beta-xylosidase: FNA67_21570.
- D-Xylose <=> D-Xylonolactone. D-Xylose + NAD+ <=> D-Xylonolactone + NADH + H+ (R01429, EC 1.1.1.175). Catalysed by D-xylose 1-dehydrogenase: FNA67_04105, FNA67_17380.
- D-Xylonate <=> 2-Dehydro-3-deoxy-D-xylonate. D-Xylonate <=> 2-Dehydro-3-deoxy-D-xylonate + H2O (R02429, EC 4.2.1.82). Catalysed by xylonate dehydratase: FNA67_10140.
- D-Xylose <=> D-Xylulose (R01432, EC 5.3.1.5). Catalysed by xylose isomerase: xylA.
- Cob(I)alamin <=> Cobamide coenzyme. ATP + Cob(I)alamin <=> Triphosphate + Cobamide coenzyme (R01492, EC 2.5.1.17). Catalysed by cob(I)alamin adenosyltransferase: FNA67_19440; cob(I)alamin adenosyltransferase: cobO.
- Deoxycytidine <=> dCMP. dCMP + H2O <=> Deoxycytidine + Orthophosphate (R01664, EC 3.1.3.5, 3.1.3.89). Catalysed by 5'/3'-nucleotidase: surE; 5'-nucleotidase: FNA67_05485; 5'-nucleotidase / UDP-sugar diphosphatase: FNA67_16360.
